# Cardiolipin Biosynthesis CL(16:1(9Z)/20:4(5Z,8Z,11Z,14Z)/22:6(4Z,7Z,10Z,13Z,16Z,19Z)/18:2(9Z,12Z)) (SMP0211143)

Organism: Homo sapiens
Category: Metabolite Pathway / Metabolic

## Summary
Cardiolipin (CL) is an important component of the inner mitochondrial membrane where it constitutes about 20% of the total lipid composition. It is essential for the optimal function of numerous enzymes that are involved in mitochondrial energy metabolism (Wikipedia). Cardiolipin biosynthesis occurs mainly in the mitochondria, but there also exists an alternative synthesis route for CDP-diacylglycerol that takes place in the endoplasmic reticulum. This second route may supplement this pathway. All membrane-localized enzymes are coloured dark green in the image. First, dihydroxyacetone phosphate (or glycerone phosphate) from glycolysis is used by the cytosolic enzyme glycerol-3-phosphate dehydrogenase [NAD(+)] to synthesize sn-glycerol 3-phosphate. Second, the mitochondrial outer membrane enzyme glycerol-3-phosphate acyltransferase esterifies an acyl-group to the sn-1 position of sn-glycerol 3-phosphate to form 1-acyl-sn-glycerol 3-phosphate (lysophosphatidic acid or LPA). Third, the enzyme 1-acyl-sn-glycerol-3-phosphate acyltransferase converts LPA into phosphatidic acid (PA or 1,2-diacyl-sn-glycerol 3-phosphate) by esterifying an acyl-group to the sn-2 position of the glycerol backbone. PA is then transferred to the inner mitochondrial membrane to continue cardiolipin synthesis. Fourth, magnesium-dependent phosphatidate cytidylyltransferase catalyzes the conversion of PA into CDP-diacylglycerol. Fifth, CDP-diacylglycerol--glycerol-3-phosphate 3-phosphatidyltransferase synthesizes phosphatidylglycerophosphate (PGP). Sixth, phosphatidylglycerophosphatase and protein-tyrosine phosphatase dephosphorylates PGP to form phosphatidylglycerol (PG). Last, cardiolipin synthase catalyzes the synthesis of cardiolipin by transferring a phosphatidyl group from a second CDP-diacylglycerol to PG. It requires a divalent metal cation cofactor.

## Proteins
Glycerol-3-phosphate dehydrogenase [NAD(+)], cytoplasmic (GPD1, P21695); 1-Acyl-sn-glycerol-3-phosphate acyltransferase epsilon (AGPAT5, Q9NUQ2); Phosphatidate cytidylyltransferase 2 (CDS2, O95674); CDP-diacylglycerol--glycerol-3-phosphate 3-phosphatidyltransferase, mitochondrial (PGS1, Q32NB8); Phosphatidylglycerophosphatase and protein-tyrosine phosphatase 1 (PTPMT1, Q8WUK0); Cardiolipin synthase (CRLS1, Q9UJA2); Glycerol-3-phosphate acyltransferase

## Genes in the diagram
GPAM

## Metabolites
Arachidonyl-CoA; CDP-DG(16:1(9Z)/20:4(5Z,8Z,11Z,14Z)); CDP-DG(22:6(4Z,7Z,10Z,13Z,16Z,19Z)/18:2(9Z,12Z)); Coenzyme A; Cytidine monophosphate; Cytidine triphosphate; Dihydroxyacetone phosphate; Glycerol 3-phosphate; Hydrogen Ion; LysoPA(16:1(9Z)/0:0); NAD; NADH; PA(16:1(9Z)/20:4(5Z,8Z,11Z,14Z)); PG(16:0/16:0); PGP(16:1(9Z)/20:4(5Z,8Z,11Z,14Z)); Phosphate; Pyrophosphate; Water

## Reactions among these elements
1. Dihydroxyacetone phosphate + NADH => Glycerol 3-phosphate + NAD; catalyst: Glycerol-3-phosphate dehydrogenase [NAD(+)], cytoplasmic (GPD1)
2. LysoPA(16:1(9Z)/0:0) + Arachidonyl-CoA => PA(16:1(9Z)/20:4(5Z,8Z,11Z,14Z)) + Coenzyme A; catalyst: 1-Acyl-sn-glycerol-3-phosphate acyltransferase epsilon (AGPAT5)
3. Cytidine triphosphate + PA(16:1(9Z)/20:4(5Z,8Z,11Z,14Z)) => Pyrophosphate + CDP-DG(16:1(9Z)/20:4(5Z,8Z,11Z,14Z)); catalyst: Phosphatidate cytidylyltransferase 2 (CDS2)
4. CDP-DG(16:1(9Z)/20:4(5Z,8Z,11Z,14Z)) + Glycerol 3-phosphate => PGP(16:1(9Z)/20:4(5Z,8Z,11Z,14Z)) + Cytidine monophosphate; catalyst: CDP-diacylglycerol--glycerol-3-phosphate 3-phosphatidyltransferase, mitochondrial (PGS1)

## References
PMID 16678169, PMID 21173190, PMID 22409430, PMID 16460752, PMID 24549054, PMID 7772607, PMID 14702039, PMID 17974005